One subsystem of Oryza_sativa_SEED_model (dengxiao01/model_contorl), a genome-scale metabolic model of Oryza sativa: 32 reactions and 29 genes.
The model file names no subsystems; reactions are grouped by the subsystem or pathway that their identifiers have in BiGG, VMH, KEGG or MetaCyc, so a group may be only a fragment of its pathway.

1. 4 Hydroxycinnamyl aldehyde NADP plus oxidoreductase CoA hydroxycinnamoylating, EC 1.2.1.44
   NADPH + H+ + 4-Coumaroyl-CoA ⇌ NADP + CoA + p-Coumaraldehyde  (cytosol_0)
   Genes: LOC_Os09g04050.1 or LOC_Os09g25150.1 or LOC_Os08g34280.1 or LOC_Os08g17500.1 or LOC_Os02g08420.1

2. 4-Coumaryl alcohol:NADP+ oxidoreductase, EC 1.1.1.195
   NADPH + H+ + p-Coumaraldehyde ⇌ NADP + p-Coumaryl alcohol  (cytosol_0)
   Genes: LOC_Os11g40690.1 or LOC_Os10g29470.1 or LOC_Os08g16910.1 or LOC_Os09g23530.1 or LOC_Os02g09490.1 or LOC_Os03g12270.1 or LOC_Os04g52280.1 or LOC_Os10g11810.1 or LOC_Os09g23540.1 or LOC_Os04g15920.1 or LOC_Os09g23560.1

3. Caffeate CoA ligase AMP forming, EC 6.2.1.12
   ATP + CoA + Caffeate → PPi + AMP + H+ + Caffeoyl-CoA  (cytosol_0)
   Genes: LOC_Os08g14760.1 or LOC_Os02g46970.1 or LOC_Os02g08100.1 or LOC_Os06g44620.1 or LOC_Os08g34790.1

4. Caffeoyl CoA quinate O 3 4 dihydroxycinnamoyltransferase, EC 2.3.1.133, 2.3.1.99, 3.1.2.-
   Quinate + Caffeoyl-CoA → CoA + Chlorogenate  (cytosol_0)
   Genes: LOC_Os04g42250.2 or LOC_Os02g39850.1

5. RXN-2621, EC 3.1.2.-
   Caffeoyl-CoA + Shikimate → CoA + (3R,4R,5R)-5-{[(2E)-3-(3,4-dihydroxyphenyl)prop-2-enoyl]oxy}-3,4-dihydroxycyclohex-1-ene-1-carboxylate  (cytosol_0)
   Genes: LOC_Os04g42250.2 or LOC_Os02g39850.1

6. trans-Cinnamate:CoA ligase (AMP-forming), EC 6.2.1.-, 6.2.1.12
   ATP + CoA + (E)-Cinnamate → PPi + AMP + H+ + Cinnamoyl-CoA  (cytosol_0)
   Genes: unknown gene

7. 4-Coumaroyl-CoA:shikimate O-(hydroxycinnamoyl)transferase, EC 2.3.1.133
   4-Coumaroyl-CoA + Shikimate → CoA + 4-Coumaroylshikimate  (cytosol_0)
   Genes: LOC_Os04g42250.2 or LOC_Os02g39850.1

8. RXN-2581, EC 1.14.13.36
   NADPH + O2 + H+ + 4-Coumaroylshikimate → H2O + NADP + (3R,4R,5R)-5-{[(2E)-3-(3,4-dihydroxyphenyl)prop-2-enoyl]oxy}-3,4-dihydroxycyclohex-1-ene-1-carboxylate  (cytosol_0)
   Genes: LOC_Os05g41440.1

9. coniferyl alcohol:NADP+ oxidoreductase, EC 1.1.1.194, 1.1.1.195
   NADP + Coniferol ⇌ NADPH + H+ + Ferulaldehyde  (cell_Wall_0)
   Genes: LOC_Os11g40690.1 or LOC_Os10g29470.1 or LOC_Os08g16910.1 or LOC_Os09g23530.1 or LOC_Os02g09490.1 or LOC_Os03g12270.1 or LOC_Os04g52280.1 or LOC_Os10g11810.1 or LOC_Os09g23540.1 or LOC_Os04g15920.1 or LOC_Os09g23560.1

10. S Adenosyl L methionine 3 4 dihydroxy trans cinnamate 3 O methyltransferase, EC 2.1.1.68
   S-Adenosyl-L-methionine + Caffeate ⇌ S-Adenosyl-homocysteine + H+ + Ferulate  (cytosol_0)
   Genes: unknown gene

11. S Adenosyl L methionine 3 4 dihydroxy trans cinnamate 3 O methyltransferase, EC 2.1.1.68
   S-Adenosyl-L-methionine + 5-Hydroxyferulate ⇌ S-Adenosyl-homocysteine + H+ + Sinapate  (cytosol_0)
   Genes: unknown gene

12. S adenosyl L methionine 3 4 dihydroxy trans cinnamate 3 O methyltransferase, EC 2.1.1.68
   S-Adenosyl-L-methionine + 5-Hydroxyconiferaldehyde ⇌ S-Adenosyl-homocysteine + H+ + Sinapaldehyde  (cytosol_0)
   Genes: unknown gene

13. Sinapyl alcohol:NADP+ oxidoreductase, EC 1.1.1.195
   NADPH + H+ + Sinapaldehyde ⇌ NADP + Sinapyl alcohol  (cytosol_0)
   Genes: LOC_Os11g40690.1 or LOC_Os10g29470.1 or LOC_Os08g16910.1 or LOC_Os09g23530.1 or LOC_Os02g09490.1 or LOC_Os03g12270.1 or LOC_Os04g52280.1 or LOC_Os10g11810.1 or LOC_Os09g23540.1 or LOC_Os04g15920.1 or LOC_Os09g23560.1

14. UDPglucose:coniferyl-alcohol 4'-beta-D-glucosyltransferase, EC 2.4.1.111
   UDP-glucose + Sinapyl alcohol ⇌ UDP + Syringin  (cytosol_0)
   Genes: unknown gene

15. sinapoyl aldehyde:NADP oxidoreductase, EC 1.2.1.68
   H2O + NADP + Sinapaldehyde ⇌ NADPH + 2 H+ + Sinapate  (cytosol_0)
   Genes: LOC_Os01g40870.1 or LOC_Os01g40860.1 or LOC_Os06g39230.1

16. Ferulate:CoA ligase (AMP-forming), EC 6.2.1.12, 6.2.1.34
   ATP + CoA + Ferulate → PPi + AMP + H+ + Feruloyl-CoA  (cytosol_0)
   Genes: LOC_Os08g14760.1 or LOC_Os02g46970.1 or LOC_Os02g08100.1 or LOC_Os06g44620.1 or LOC_Os08g34790.1

17. Coniferyl aldehyde NADP plus oxidoreductase CoA feruloylating, EC 1.2.1.44
   NADP + CoA + Ferulaldehyde ⇌ NADPH + H+ + Feruloyl-CoA  (cytosol_0)
   Genes: LOC_Os09g04050.1 or LOC_Os09g25150.1 or LOC_Os08g34280.1 or LOC_Os08g17500.1 or LOC_Os02g08420.1

18. rxn02554, EC 1.14.13.-
   NADPH + O2 + H+ + Ferulate → H2O + NADP + 5-Hydroxyferulate  (cytosol_0)
   Genes: LOC_Os03g02180.1 or LOC_Os10g36848.1

19. Coniferyl aldehyde:NAD oxidoreductase, EC 1.2.1.68
   H2O + NAD + Ferulaldehyde ⇌ NADH + 2 H+ + Ferulate  (cytosol_0)
   Genes: LOC_Os01g40870.1 or LOC_Os01g40860.1 or LOC_Os06g39230.1

20. Coniferyl aldehyde:NADP oxidoreductase, EC 1.2.1.68
   H2O + NADP + Ferulaldehyde ⇌ NADPH + 2 H+ + Ferulate  (cytosol_0)
   Genes: LOC_Os01g40870.1 or LOC_Os01g40860.1 or LOC_Os06g39230.1

21. rxn02554, EC 1.14.13.-
   NADPH + O2 + H+ + Ferulate → H2O + NADP + 5-Hydroxyferulate  (endoplasmic_Reticulum_0)
   Genes: LOC_Os03g02180.1 or LOC_Os10g36848.1

22. Sinapyl alcohol:NADP+ oxidoreductase, EC 1.1.1.195
   NADPH + H+ + Sinapaldehyde ⇌ NADP + Sinapyl alcohol  (cell_Wall_0)
   Genes: LOC_Os11g40690.1 or LOC_Os10g29470.1 or LOC_Os08g16910.1 or LOC_Os09g23530.1 or LOC_Os02g09490.1 or LOC_Os03g12270.1 or LOC_Os04g52280.1 or LOC_Os10g11810.1 or LOC_Os09g23540.1 or LOC_Os04g15920.1 or LOC_Os09g23560.1

23. 4-Coumaryl alcohol:NADP+ oxidoreductase, EC 1.1.1.195
   NADPH + H+ + p-Coumaraldehyde ⇌ NADP + p-Coumaryl alcohol  (cell_Wall_0)
   Genes: LOC_Os11g40690.1 or LOC_Os10g29470.1 or LOC_Os08g16910.1 or LOC_Os09g23530.1 or LOC_Os02g09490.1 or LOC_Os03g12270.1 or LOC_Os04g52280.1 or LOC_Os10g11810.1 or LOC_Os09g23540.1 or LOC_Os04g15920.1 or LOC_Os09g23560.1

24. trans 5 O 4 coumaroyl D quinate NADPH oxygen oxidoreductase 3 hydorxylating r0, EC 1.14.13.36
   NADPH + O2 + H+ + p-Coumaroyl quinic acid → H2O + NADP + Chlorogenate  (endoplasmic_Reticulum_0)
   Genes: LOC_Os05g41440.1

25. rxn04426, EC 1.14.13.-
   NADPH + O2 + H+ + Ferulaldehyde → H2O + NADP + 5-Hydroxyconiferaldehyde  (endoplasmic_Reticulum_0)
   Genes: LOC_Os03g02180.1 or LOC_Os10g36848.1

26. p-coumaroyl-CoA:quinate hydroxycinnamoyltransferase, EC 2.3.1.133
   4-Coumaroyl-CoA + Quinate → CoA + p-Coumaroyl quinic acid  (cytosol_0)
   Genes: LOC_Os04g42250.2 or LOC_Os02g39850.1

27. trans 5 O 4 coumaroyl D quinate NADPH oxygen oxidoreductase 3 hydorxylating, EC 1.14.13.36
   NADPH + O2 + H+ + p-Coumaroyl quinic acid → H2O + NADP + Chlorogenate  (cytosol_0)
   Genes: LOC_Os05g41440.1

28. RXN-2581, EC 1.14.13.36
   NADPH + O2 + H+ + 4-Coumaroylshikimate → H2O + NADP + (3R,4R,5R)-5-{[(2E)-3-(3,4-dihydroxyphenyl)prop-2-enoyl]oxy}-3,4-dihydroxycyclohex-1-ene-1-carboxylate  (endoplasmic_Reticulum_0)
   Genes: LOC_Os05g41440.1

29. coniferyl alcohol:NADP+ oxidoreductase, EC 1.1.1.194, 1.1.1.195
   NADP + Coniferol ⇌ NADPH + H+ + Ferulaldehyde  (cytosol_0)
   Genes: LOC_Os11g40690.1 or LOC_Os10g29470.1 or LOC_Os08g16910.1 or LOC_Os09g23530.1 or LOC_Os02g09490.1 or LOC_Os03g12270.1 or LOC_Os04g52280.1 or LOC_Os10g11810.1 or LOC_Os09g23540.1 or LOC_Os04g15920.1 or LOC_Os09g23560.1

30. rxn04426, EC 1.14.13.-
   NADPH + O2 + H+ + Ferulaldehyde → H2O + NADP + 5-Hydroxyconiferaldehyde  (cytosol_0)
   Genes: LOC_Os03g02180.1 or LOC_Os10g36848.1

31. UDPglucose:coniferyl-alcohol 4'-beta-D-glucosyltransferase, EC 2.4.1.111
   UDP-glucose + Coniferol ⇌ UDP + Coniferin  (cytosol_0)
   Genes: unknown gene

32. Coniferin beta D glucosidase, EC 3.2.1.126
   H2O + Coniferin → beta-D-Glucose + Coniferol  (cytosol_0)
   Genes: unknown gene

Subsystem: Phenylpropanoid biosynthesis